One subsystem of iCN718 strain model 470.1575, a genome-scale metabolic model of Acinetobacter baumannii strain 470.1575: 3 reactions and 5 genes.

- 2-Aminoethylphosphonate + Pyruvate ⇌ Phosphonoacetaldehyde + L-Alanine in the cytosol. 2 aminoethylphosphonate pyruvate transaminase (EC 2.6.1.37), encoded by ABAYE2318.
- Phosphonoacetaldehyde + H2O ⇌ Acetaldehyde + Phosphate in the cytosol. Phosphonoacetaldehyde hydrolase (EC 3.11.1.1), encoded by ABAYE2317.
- 2-Aminoethylphosphonate + N-acylsphingosine ⇌ CMP C9H12N3O8P + Ceramide 1-phosphate(2-) in the cytosol. CERMT, encoded by ABAYE1103 or ABAYE3258 or ABAYE3750.

Subsystem: Aminophosphonate metabolism